One subsystem of AGORA2 Escherichia coli Xuzhou21, a genome-scale metabolic model of Escherichia coli Xuzhou21, version 2.01: 12 reactions and 7 genes.

1. Cytosine Deaminase, EC 3.5.4.1
   cytosine + H2O + H+ → Ammonium + uracil  (cytosol)
   Genes: CDCO157_RS02010
   Rhea 20608; KEGG R00974; MetaNetX MNXR96927

2. Pyrimidine-Nucleoside Phosphorylase (Uracil), EC 2.4.2.2, 2.4.2.3
   phosphate + Uridine ⇌ alpha-D-Ribose 1-phosphate + uracil  (cytosol)
   Genes: CDCO157_RS24425
   Rhea 24391; KEGG R01876; MetaNetX MNXR103377

3. DUTP Diphosphatase, EC 3.6.1.-, 3.6.1.23, 3.6.1.9
   dUTP + H2O → dUMP + H+ + Diphosphate  (cytosol)
   Genes: CDCO157_RS23095
   Rhea 10251; KEGG R02100; MetaNetX MNXR97822

4. 5-Nucleotidase (dUMP), EC 3.1.3.5, 3.1.3.89
   dUMP + H2O → Deoxyuridine + phosphate  (cytosol)
   Genes: CDCO157_RS02755 or CDCO157_RS18220
   Rhea 29358; KEGG R02102; MetaNetX MNXR102028

5. 5-Methylcytosine aminohydrolase, EC 3.5.4.1
   5-Methylcytosine + H2O + H+ → Ammonium + Thymine  (cytosol)
   Genes: CDCO157_RS02010
   MetaNetX MNXR83288

6. Thymidine Phosphorylase, EC 2.4.2.2, 2.4.2.4
   phosphate + Thymidine ⇌ 2-Deoxy-D-ribose 1-phosphate + Thymine  (cytosol)
   Genes: CDCO157_RS27375
   KEGG R01570; MetaNetX MNXR104887

7. 5-Nucleotidase (UMP), EC 3.1.3.5
   H2O + UMP → phosphate + Uridine  (cytosol)
   Genes: CDCO157_RS02755
   Rhea 29362; KEGG R00963; MetaNetX MNXR102032

8. 5-Nucleotidase (dCMP), EC 3.1.3.5, 3.1.3.89
   dCMP + H2O → Deoxycytidine + phosphate  (cytosol)
   Genes: CDCO157_RS02755
   Rhea 29366; KEGG R01664; MetaNetX MNXR102033

9. Deoxycytidine Deaminase, EC 3.5.4.5
   Deoxycytidine + H2O + H+ → Deoxyuridine + Ammonium  (cytosol)
   Genes: CDCO157_RS15200
   Rhea 13436; KEGG R02485; MetaNetX MNXR97207

10. 5-Nucleotidase (CMP), EC 3.1.3.5, 3.1.3.91
   CMP + H2O → Cytidine + phosphate  (cytosol)
   Genes: CDCO157_RS02755
   Rhea 29370; KEGG R00511; MetaNetX MNXR102034

11. Cytidine Deaminase, EC 3.5.4.5
   Cytidine + H2O + H+ → Ammonium + Uridine  (cytosol)
   Genes: CDCO157_RS15200
   Rhea 16072; KEGG R01878; MetaNetX MNXR97039

12. 5-Nucleotidase (dTMP), EC 3.1.3.35, 3.1.3.5, 3.1.3.89
   dTMP + H2O → phosphate + Thymidine  (cytosol)
   Genes: CDCO157_RS02755
   Rhea 11083; KEGG R01569; MetaNetX MNXR102035

Genes: CDCO157_RS02010, CDCO157_RS15200, CDCO157_RS23095, CDCO157_RS02755, CDCO157_RS18220, CDCO157_RS24425, CDCO157_RS27375

Subsystem: Pyrimidine catabolism